Alanine and Aspartate Metabolism in an organism or community that the file does not name
Subsystem of SRR9220328.asm1 (Gibbons-Lab/2021_microbiome_course_data), a genome-scale metabolic model of an organism or community that the file does not name. It holds 9 reactions and 12 genes.
The model file names no subsystems; reactions are grouped by the subsystem or pathway that their identifiers have in BiGG, VMH, KEGG or MetaCyc, so a group may be only a fragment of its pathway.

1. Alanine racemase, EC 5.1.1.1
   L-Alanine ⇌ D-Alanine  (cytosol)
   Genes: k141_32_125 or k141_33_57

2. L-alanine transaminase, EC 2.6.1.2
   2-Oxoglutarate + L-Alanine ⇌ L-Glutamate + Pyruvate  (cytosol)
   Genes: k141_52_146 or k141_58_20 or k141_64_92 or k141_78_4

3. Aspartate transaminase, EC 2.6.1.1
   2-Oxoglutarate + L-Aspartate ⇌ L-Glutamate + Oxaloacetate  (cytosol)
   Genes: k141_52_146 or k141_58_20 or k141_64_3 or k141_78_4

4. L-asparaginase, EC 3.5.1.1, 3.5.1.38, 3.5.5.4
   L-Asparagine + H2O → L-Aspartate + Ammonium  (periplasm)
   Genes: k141_2_5

5. Aspartate racemase, EC 5.1.1.13
   D-Aspartate ⇌ L-Aspartate  (cytosol)
   Genes: k141_4_6

6. Asparagine synthase (glutamine-hydrolysing), EC 6.3.5.4
   L-Aspartate + ATP + L-Glutamine + H2O → AMP + L-Asparagine + L-Glutamate + H+ + Diphosphate  (cytosol)
   Genes: k141_47_95 or k141_64_5

7. L-asparaginase, EC 3.5.1.1, 3.5.1.38, 3.5.5.4
   L-Asparagine + H2O → L-Aspartate + Ammonium  (cytosol)
   Genes: k141_2_5 or k141_47_95 or k141_64_5

8. Asparagine synthetase, EC 6.3.1.1, 6.3.5.4
   L-Aspartate + ATP + Ammonium → AMP + L-Asparagine + H+ + Diphosphate  (cytosol)
   Genes: k141_2_5 or k141_47_95

9. L-aspartate oxidase, EC 1.4.3.16, 1.4.3.2
   L-Aspartate + H2O + O2 → Hydrogen peroxide + Ammonium + Oxaloacetate  (cytosol)
   Genes: k141_61_52